iGC535_Benzene (cristalzucsd/Nitrosomonaseuropaea): Exchange and demand reactions
Organism: an organism or community that the file does not name
109 reactions.

Boundary reactions, extracellular space, both ways: Bicarbonate; O2; Calcium; Chloride; Co2+; Copper; Fe2+; H+; H2O; Potassium; Magnesium; Manganese; Molybdate; Sodium; Ammonium; Phosphate; Sulfate; Zinc; Chlorobenzene.
Boundary reactions, extracellular space, leaves the system: Acetate; D-Alanine; D-Alanyl-D-alanine; Allantoin; L-Arabinose; L-Arginine; L-Asparagine; L-Aspartate; R R 2 3 Butanediol; Biotin; Butanol; Butyrate (n-C4:0); L-Citrulline; Carbon monoxide; CO2; Cytosine; L-Cysteine; Ethanol; Folate; Formate; D-Fructose; D-Galactose; D-Galactonate; D-Galacturonate; D-Glucose; D-Gluconate; D-Glucuronate; L-Glutamine; L-Glutamate; Glycine; Glycine betaine; Glycerol; Hydrogen; L-Histidine; L-Isoleucine; D-Lactate; L-Lactate; L-Leucine; L-Lysine; Maltose; Maltohexaose; Maltotriose; D-Mannose; L-Methionine; Two linked disacharide tetrapeptide and tripeptide murein units (uncrosslinked, middle of chain); Two linked disacharide tetrapeptide murein units (uncrosslinked, middle of chain); Two disacharide linked murein units, tetrapeptide corsslinked tetrapeptide (A2pm->D-ala) (middle of chain); Three disacharide linked murein units (tetrapeptide crosslinked tetrapeptide (A2pm->D-ala) & tetrapeptide corsslinked tetrapeptide (A2pm->D-ala)) (middle of chain); Two linked disacharide pentapeptide and tripeptide murein units (uncrosslinked, middle of chain); Two linked disacharide pentapeptide and tetrapeptide murein units (uncrosslinked, middle of chain); Two linked disacharide pentapeptide murein units (uncrosslinked, middle of chain); Three linked disacharide pentapeptide murein units (uncrosslinked, middle of chain); Two disacharide linked murein units, pentapeptide corsslinked tripeptide (A2pm->A2pm) (middle of chain); Two disacharide linked murein units, pentapeptide crosslinked tetrapeptide (A2pm->D-ala) (middle of chain); Three disacharide linked murein units (pentapeptide crosslinked tetrapeptide (A2pm->D-ala) tetrapeptide corsslinked tetrapeptide (A2pm->D-ala)) (middle of chain); Nitrite; Nitrate; L-Proline; Putrescine; Pyridoxine; Pyruvate; D-Ribose; Riboflavin; L-Rhamnose; D-Serine; L-Serine; Spermidine; Taurine; Thiamin; L-Tryptophan; Undecaprenyl-diphospho-N-acetylmuramoyl-(N-acetylglucosamine)-L-ala-D-glu-meso-2,6-diaminopimeloyl-D-ala-D-ala; Undecaprenyl diphosphate; Undecaprenyl phosphate; Uracil; L-Valine; Xanthine; D-Xylose; Methanol; Methane; Phenol; Hydroquinone; Toluene; Benzaldehyde; 4-Chlorophenol; Naphthalene; 2-Naphtol; 1-Naphtol; Nitric oxide; Nitrous oxide.
Boundary reactions, extracellular space, enters the system: Benzene.